One subsystem of AGORA2 Streptococcus mitis SK616, a genome-scale metabolic model of Streptococcus mitis SK616, version 2.01: 4 reactions and 4 genes.

1. Dimethylallyltranstransferase, EC 2.5.1.1
   Dimethylallyl diphosphate + Isopentenyl diphosphate => Geranyl diphosphate + Diphosphate  (cytosol)
   Genes: unknown genes and HMPREF1045_RS07195

2. Geranyltranstransferase, EC 2.5.1.10
   Geranyl diphosphate + Isopentenyl diphosphate => Farnesyl diphosphate + Diphosphate  (cytosol)
   Genes: (unknown gene and HMPREF1045_RS07195 and unknown genes or HMPREF1045_RS07195

3. Farnesyltranstransferase (Trans, Trans, Cis-Geranylgeranyl Diphosphate-Generating), EC 2.5.1.-
   Farnesyl diphosphate + Isopentenyl diphosphate => Diphosphate + trans,trans,cis-Geranylgeranyl diphosphate  (cytosol)
   Genes: HMPREF1045_RS04005

4. Squalene epoxidase (nad[c])
   H+ + NADH + O2 + squalene => (S)-2,3-epoxysqualene + H2O + NAD+  (cytosol)
   Genes: WP_000974739.1 or WP_000286408.1

Subsystem: Cholesterol metabolism